43771.9 (emmamglass/Bacterial_Pathogens_GENRE_Database): Pyruvate metabolism
Organism: Corynebacterium urealyticum
9 reactions and 13 genes.
The model file names no subsystems; reactions are grouped by the subsystem or pathway that their identifiers have in BiGG, VMH, KEGG or MetaCyc, so a group may be only a fragment of its pathway.
The model names genes by KEGG entries, such as bhk:B4U37_21225. These are probably homologs, not this organism's own genes.

1. D-Lactaldehyde Dehydrogenase, EC 1.1.1.21, 1.1.1.78, 1.1.1.79
   D-Lactaldehyde + NAD <=> 2-Oxopropanal + NADH + H+  (cytosol)
   Genes: bhk:B4U37_21225

2. (R)-S-Lactoylglutathione methylglyoxal-lyase (isomerizing), EC 4.4.1.5
   (R)-S-Lactoylglutathione <=> GSH + 2-Oxopropanal  (cytosol)
   Genes: nmr:Nmar_0853

3. Glyoxalase Ii, EC 3.1.2.6
   (R)-S-Lactoylglutathione + H2O <=> D-Lactate + GSH + H+  (cytosol)
   Genes: tli:Tlie_0619 or haxi:HAALTHF_35130n or mta:Moth_1678 or cur:cu0946

4. Acetyl-CoA hydrolase, EC 3.1.2.1
   H2O + Acetyl-CoA => CoA + Acetate + H+  (cytosol)
   Genes: rle:pRL90030

5. Pyruvate:Ubiquinone Oxidoreductase, EC 1.2.5.1
   Ferricytochrome b1 + H2O + Pyruvate <=> Ferrocytochrome b1 + CO2 + Acetate + 2 H+  (cytosol)
   Genes: cur:cu0649

6. NTP:pyruvate O2-phosphotransferase, EC 2.7.1.40
   NTP + Pyruvate <=> NDP + Phosphoenolpyruvate + H+  (cytosol)
   Genes: cur:cu1161

7. Acylphosphatase, EC 3.6.1.7
   H2O + Acetylphosphate => Phosphate + Acetate + H+  (cytosol)
   Genes: cur:cu0791

8. Malate Synthase, EC 2.3.3.9, 4.1.3.2
   H2O + Acetyl-CoA + Glyoxalate => CoA + H+ + L-Malate  (cytosol)
   Genes: cur:cu0192 or cur:cu0198

9. (S)-Malate:(acceptor) oxidoreductase, EC 1.1.5.4
   L-Malate + FAD <=> Oxaloacetate + FADH2  (cytosol)
   Genes: cur:cu0842